One subsystem of Path2Models BMID000000141386, a genome-scale metabolic model of Sulfolobus tokodaii (strain DSM 16993 / JCM 10545 / NBRC 100140 / 7): 3 reactions and 8 genes.
The model assigns no subsystems; reactions are grouped by the KEGG pathway of their KEGG reaction, so a group may be only a fragment of its pathway. Arrows are two-way because the pipeline did not curate directions.

1. Chloroacetic acid halidohydrolase, EC 3.8.1.10, 3.8.1.2, 3.8.1.3, 3.8.1.9
   H(+) + glycolate + Cl(-) <=> chloroacetate + H2O  (intracellular)
   Genes: STK_RS14080 [ST2570] or STK_RS02500 [ST0436] or STK_RS11855 [ST2145] or STK_RS14370 [ST2620]
   KEGG R05287

2. trans-3-Chloro-2-propene-1-ol:NAD+ oxidoreductase, EC 1.1.1.1
   H(+) + NADH(2-) + trans-3-Chloroallyl aldehyde <=> 3-chloroprop-2-en-1-ol + NAD(+)  (intracellular)
   Genes: STK_RS00235 [ST0038] or STK_RS00295 [ST0053] or STK_RS00405 [ST0075] or STK_RS14115 [ST2577]
   KEGG R05233

3. cis-3-chloro-2-propene-1-ol:NAD+ oxidoreductase, EC 1.1.1.1
   H(+) + NADH(2-) + cis-3-Chloroallyl aldehyde <=> cis-3-chloroprop-2-en-1-ol + NAD(+)  (intracellular)
   Genes: STK_RS00235 [ST0038] or STK_RS00295 [ST0053] or STK_RS00405 [ST0075] or STK_RS14115 [ST2577]
   KEGG R05234

Subsystem: Chloroalkane and chloroalkene degradation